Cardiolipin Biosynthesis CL(14:0/14:0/i-18:0/i-21:0) (SMP0199292)

Organism: Homo sapiens
Category: Metabolite Pathway / Metabolic

Summary:
Cardiolipin (CL) is an important component of the inner mitochondrial membrane where it constitutes about 20% of the total lipid composition. It is essential for the optimal function of numerous enzymes that are involved in mitochondrial energy metabolism (Wikipedia). Cardiolipin biosynthesis occurs mainly in the mitochondria, but there also exists an alternative synthesis route for CDP-diacylglycerol that takes place in the endoplasmic reticulum. This second route may supplement this pathway. All membrane-localized enzymes are coloured dark green in the image. First, dihydroxyacetone phosphate (or glycerone phosphate) from glycolysis is used by the cytosolic enzyme glycerol-3-phosphate dehydrogenase [NAD(+)] to synthesize sn-glycerol 3-phosphate. Second, the mitochondrial outer membrane enzyme glycerol-3-phosphate acyltransferase esterifies an acyl-group to the sn-1 position of sn-glycerol 3-phosphate to form 1-acyl-sn-glycerol 3-phosphate (lysophosphatidic acid or LPA). Third, the enzyme 1-acyl-sn-glycerol-3-phosphate acyltransferase converts LPA into phosphatidic acid (PA or 1,2-diacyl-sn-glycerol 3-phosphate) by esterifying an acyl-group to the sn-2 position of the glycerol backbone. PA is then transferred to the inner mitochondrial membrane to continue cardiolipin synthesis. Fourth, magnesium-dependent phosphatidate cytidylyltransferase catalyzes the conversion of PA into CDP-diacylglycerol. Fifth, CDP-diacylglycerol--glycerol-3-phosphate 3-phosphatidyltransferase synthesizes phosphatidylglycerophosphate (PGP). Sixth, phosphatidylglycerophosphatase and protein-tyrosine phosphatase dephosphorylates PGP to form phosphatidylglycerol (PG). Last, cardiolipin synthase catalyzes the synthesis of cardiolipin by transferring a phosphatidyl group from a second CDP-diacylglycerol to PG. It requires a divalent metal cation cofactor.

Reactions among these elements:
1. Dihydroxyacetone phosphate + NADH => Glycerol 3-phosphate + NAD; catalyst: Glycerol-3-phosphate dehydrogenase [NAD(+)], cytoplasmic (GPD1)
2. CDP-DG(14:0/14:0) + Glycerol 3-phosphate => PGP(14:0/14:0) + Cytidine monophosphate; catalyst: CDP-diacylglycerol--glycerol-3-phosphate 3-phosphatidyltransferase, mitochondrial
3. Tetradecanoyl-CoA  + Glycerol 3-phosphate => Coenzyme A + LysoPA(14:0/0:0); catalyst: Glycerol-3-phosphate acyltransferase (GPAM), glycerol-3-phosphate acyltransferase
4. LysoPA(14:0/0:0) + Tetradecanoyl-CoA  => Coenzyme A + PA(14:0/14:0); catalyst: 1-Acyl-sn-glycerol-3-phosphate acyltransferase epsilon

Proteins:
Glycerol-3-phosphate dehydrogenase [NAD(+)], cytoplasmic (GPD1, P21695); 1-Acyl-sn-glycerol-3-phosphate acyltransferase epsilon (AGPAT5, Q9NUQ2); Phosphatidate cytidylyltransferase 2 (CDS2, O95674); CDP-diacylglycerol--glycerol-3-phosphate 3-phosphatidyltransferase, mitochondrial (PGS1, Q32NB8); Phosphatidylglycerophosphatase and protein-tyrosine phosphatase 1 (PTPMT1, Q8WUK0); Cardiolipin synthase (CRLS1, Q9UJA2); Glycerol-3-phosphate acyltransferase

Genes in the diagram:
GPAM

Metabolites:
CDP-DG(14:0/14:0); CDP-DG(i-18:0/i-21:0); Coenzyme A; Cytidine monophosphate; Cytidine triphosphate; Dihydroxyacetone phosphate; Glycerol 3-phosphate; Hydrogen Ion; LysoPA(14:0/0:0); NAD; NADH; PA(14:0/14:0); PG(16:0/16:0); PGP(14:0/14:0); Phosphate; Pyrophosphate; Tetradecanoyl-CoA ; Water

References:
PMID 16678169, PMID 21173190, PMID 22409430, PMID 16460752, PMID 24549054, PMID 7772607, PMID 14702039, PMID 17974005